One subsystem of CG (cumbof/muODE), a genome-scale metabolic model of an organism or community that the file does not name: 5 reactions and 3 genes.

- Glucose-1-phosphate <=> D-glucose-6-phosphate in the cytosol. alpha-D-Glucose 1-phosphate 1,6-phosphomutase (EC 5.4.2.2), encoded by CP102272_1_4811 or CP102272_1_4880. KEGG R08639; MetaNetX MNXR102548.
- Ribose 1-phosphate <=> ribose-5-phosphate in the cytosol. D-Ribose 1,5-phosphomutase (EC 5.4.2.7), encoded by CP102272_1_1516 or CP102272_1_4811 or CP102272_1_4880. MetaNetX MNXR106810.
- alpha-D-Hexose 1-phosphate <=> alpha-D-Hexose 6-phosphate in the cytosol. alpha-D-Hexose 1-phosphate 1,6-phosphomutase (EC 5.4.2.2), encoded by CP102272_1_4811 or CP102272_1_4880. KEGG R03319; MetaNetX MNXR108091.
- Glucose-1-phosphate <=> beta-D-Glucose 6-phosphate in the cytosol. alpha-D-glucose 1,6-phosphomutase (EC 5.4.2.2), encoded by CP102272_1_4811 or CP102272_1_4880.
- Ribose 1-phosphate <=> alpha-D-Ribose 5-phosphate in the cytosol. D-Ribose 1,5-phosphomutase (EC 5.4.2.7), encoded by CP102272_1_1516 or CP102272_1_4811 or CP102272_1_4880.

Genes: CP102272_1_4811, CP102272_1_4880, CP102272_1_1516

Subsystem: UDP-alpha-D-glucose biosynthesis I